D-sorbitol biosynthesis I in an organism or community that the file does not name
Subsystem of L_lactis_310 (DriesClose/Validation-PaRMMoSaHN), a genome-scale metabolic model of an organism or community that the file does not name. It holds 4 reactions and 1 gene.

1. D-glucose-6-phosphate aldose-ketose-isomerase, EC 5.3.1.9
   D-glucose-6-phosphate <=> D-fructose-6-phosphate  (cytosol)
   Genes: MAHDIM_12300

2. beta-D-Glucose 6-phosphate ketol-isomerase, EC 5.3.1.9
   beta-D-Glucose 6-phosphate <=> D-fructose-6-phosphate  (cytosol)
   Genes: MAHDIM_12300

3. alpha-D-Glucose 6-phosphate ketol-isomerase, EC 5.3.1.9
   D-glucose-6-phosphate <=> beta-D-Glucose 6-phosphate  (cytosol)
   Genes: MAHDIM_12300

4. alpha-D-Glucose 6-phosphate ketol-isomerase, EC 5.3.1.9
   6-O-phosphonato-alpha-D-glucopyranose <=> 6-O-phosphonato-beta-D-fructofuranose  (cytosol)
   Genes: MAHDIM_12300